Cardiolipin Biosynthesis CL(a-13:0/a-15:0/i-20:0/i-15:0) (SMP0044226, PW045130)

Organism: Homo sapiens
Category: Disease

Summary
Cardiolipin (CL) is an important component of the inner mitochondrial membrane where it constitutes about 20% of the total lipid composition. It is essential for the optimal function of numerous enzymes that are involved in mitochondrial energy metabolism. (Wikipedia) Cardiolipin biosynthesis occurs mainly in the mitochondria, but there also exists an alternative synthesis route for CDP-diacylglycerol that takes place in the endoplasmic reticulum. This second route may supplement this pathway. All membrane-localized enzymes are coloured dark green in the image. First, dihydroxyacetone phosphate (or glycerone phosphate) from glycolysis is used by the cytosolic enzyme glycerol-3-phosphate dehydrogenase [NAD(+)] to synthesize sn-glycerol 3-phosphate. Second, the mitochondrial outer membrane enzyme glycerol-3-phosphate acyltransferase esterifies an acyl-group to the sn-1 position of sn-glycerol 3-phosphate to form 1-acyl-sn-glycerol 3-phosphate (lysophosphatidic acid or LPA). Third, the enzyme 1-acyl-sn-glycerol-3-phosphate acyltransferase converts LPA into phosphatidic acid (PA or 1,2-diacyl-sn-glycerol 3-phosphate) by esterifying an acyl-group to the sn-2 position of the glycerol backbone. PA is then transferred to the inner mitochondrial membrane to continue cardiolipin synthesis. Fourth, magnesium-dependent phosphatidate cytidylyltransferase catalyzes the conversion of PA into CDP-diacylglycerol. Fifth, CDP-diacylglycerol--glycerol-3-phosphate 3-phosphatidyltransferase synthesizes phosphatidylglycerophosphate (PGP). Sixth, phosphatidylglycerophosphatase and protein-tyrosine phosphatase dephosphorylates PGP to form phosphatidylglycerol (PG). Last, cardiolipin synthase catalyzes the synthesis of cardiolipin by transferring a phosphatidyl group from a second CDP-diacylglycerol to PG. It requires a divalent metal cation cofactor. Newly synthesized cardiolipins undergo remodeling, a process carried out by the enzyme tafazzin. A mutated tafazzin gene disrupts this post-synthetic remodeling and causes Barth syndrome (BTHS), an X-linked human disease (PMID: 16973164). BTHS patients seem to lack acyl specificity and consequently, many potential cardiolipin species can exist (PMID: 16226238).

Proteins
Phosphatidate cytidylyltransferase 2 (CDS2, O95674); Cardiolipin synthase (CRLS1, Q9UJA2); CDP-diacylglycerol--glycerol-3-phosphate 3-phosphatidyltransferase, mitochondrial (PGS1, Q32NB8); Glycerol-3-phosphate acyltransferase 1, mitochondrial (GPAM, Q9HCL2); Glycerol-3-phosphate dehydrogenase [NAD(+)], cytoplasmic (GPD1, P21695); Phosphatidylglycerophosphatase and protein-tyrosine phosphatase 1 (PTPMT1, Q8WUK0); 1-acyl-sn-glycerol-3-phosphate acyltransferase epsilon (AGPAT5, Q9NUQ2)

Metabolites
Anteisopentadecanoyl-CoA; Anteisotridecanoyl-CoA; CDP-DG(a-13:0/a-15:0); CDP-DG(i-20:0/i-15:0); CL(a-13:0/a-15:0/i-20:0/i-15:0); Coenzyme A; Cytidine monophosphate; Cytidine triphosphate; Dihydroxyacetone phosphate; Glycerol 3-phosphate; Hydrogen Ion; LPA(a-13:0/0:0); NAD; NADH; PA(a-13:0/a-15:0); PG(a-13:0/a-15:0); PGP(a-13:0/a-15:0); Phosphate; Pyrophosphate; Water

Steps
1. NADH + Dihydroxyacetone phosphate + Hydrogen Ion => NAD + Glycerol 3-phosphate; enzyme: Glycerol-3-phosphate dehydrogenase [NAD(+)], cytoplasmic (GPD1)
2. Anteisotridecanoyl-CoA + Glycerol 3-phosphate => Coenzyme A + LPA(a-13:0/0:0); enzyme: Glycerol-3-phosphate acyltransferase 1, mitochondrial (GPAM)
3. Anteisopentadecanoyl-CoA + LPA(a-13:0/0:0) => Coenzyme A + PA(a-13:0/a-15:0); enzyme: 1-acyl-sn-glycerol-3-phosphate acyltransferase epsilon (AGPAT5)
4. Cytidine triphosphate + PA(a-13:0/a-15:0) => CDP-DG(a-13:0/a-15:0) + Pyrophosphate; enzyme: Phosphatidate cytidylyltransferase 2 (CDS2); EC 2.7.7.41
5. CDP-DG(a-13:0/a-15:0) + Glycerol 3-phosphate => Cytidine monophosphate + PGP(a-13:0/a-15:0); enzyme: CDP-diacylglycerol--glycerol-3-phosphate 3-phosphatidyltransferase, mitochondrial (PGS1); EC 2.7.8.5
6. Water + PGP(a-13:0/a-15:0) => PG(a-13:0/a-15:0) + Phosphate; enzyme: Phosphatidylglycerophosphatase and protein-tyrosine phosphatase 1 (PTPMT1)
7. PG(a-13:0/a-15:0) + CDP-DG(i-20:0/i-15:0) => Cytidine monophosphate + CL(a-13:0/a-15:0/i-20:0/i-15:0); enzyme: Cardiolipin synthase (CRLS1)

Linked pathways
Glycolysis via Dihydroxyacetone phosphate

References
PMID 16678169, PMID 21173190, PMID 22409430, PMID 18238778, PMID 16460752, PMID 24549054, PMID 7772607, PMID 14702039, PMID 17974005